Aminobenzoate degradation in Methanoregula boonei (strain 6A8)
Subsystem of Path2Models BMID000000141248, a genome-scale metabolic model of Methanoregula boonei (strain 6A8). It holds 1 reaction and 2 genes.
The model assigns no subsystems; reactions are grouped by the KEGG pathway of their KEGG reaction, so a group may be only a fragment of its pathway. Arrows are two-way because the pipeline did not curate directions.

1. Benzoyl phosphate phosphohydrolase (MNXR59251_i), EC 3.6.1.7
   H2O + Benzoyl phosphate <=> 2 H(+) + benzoate + phosphate  (intracellular)
   Genes: MBOO_RS03535 [Mboo_0681] or MBOO_RS03690 [Mboo_0712]

Genes: MBOO_RS03535, MBOO_RS03690